One subsystem of AGORA2 Lachnospiraceae bacterium 1 4 56FAA, a genome-scale metabolic model of Lachnospiraceae bacterium 1 4 56FAA, version 2.01: 121 reactions and 99 genes.
Reactions are grouped by the subsystem they have in other AGORA2 strains.

1. Acetaldehyde Reversible Transport
   Acetaldehyde [extracellular] ⇌ Acetaldehyde [cytoplasm]

2. N-Acetyl-D-glucosamine transport via PEP:Pyr PTS, EC 2.7.1.69
   N-acetyl-D-glucosamine [extracellular] + Phosphoenolpyruvate [cytoplasm] → N-acetyl-D-glucosamine 6-phosphate(2-) [cytoplasm] + Pyruvate [cytoplasm]
   Genes: HMPREF0988_RS07415 and HMPREF0988_RS07420 and HMPREF0988_RS04390 and HMPREF0988_RS04390

3. acetate transporter
   Acetate [extracellular] ⇌ Acetate [cytoplasm]

4. Adenosylcobalamin transport via ABC system
   Adenosylcobalamin [extracellular] + ATP [cytoplasm] + H2O [cytoplasm] → Adenosylcobalamin [cytoplasm] + ADP [cytoplasm] + H+ [cytoplasm] + phosphate [cytoplasm]
   Genes: HMPREF0988_RS05295 and unknown genes

5. L-alanyl-L-aspartate transport via ABC system
   L-alanyl-L-aspartate [extracellular] + ATP [cytoplasm] + H2O [cytoplasm] → ADP [cytoplasm] + L-alanyl-L-aspartate [cytoplasm] + H+ [cytoplasm] + phosphate [cytoplasm]
   Genes: HMPREF0988_RS06810 or HMPREF0988_RS07805 or HMPREF0988_RS06815 or HMPREF0988_RS05995 or HMPREF0988_RS04895 or HMPREF0988_RS07795 or HMPREF0988_RS06830 or HMPREF0988_RS01750

6. L-alanyl-L-glutamine transport via ABC system
   L-alanyl-L-glutamine [extracellular] + ATP [cytoplasm] + H2O [cytoplasm] → ADP [cytoplasm] + L-alanyl-L-glutamine [cytoplasm] + H+ [cytoplasm] + phosphate [cytoplasm]
   Genes: HMPREF0988_RS06810 or HMPREF0988_RS07805 or HMPREF0988_RS05995 or HMPREF0988_RS06815 or HMPREF0988_RS04895 or HMPREF0988_RS01750 or HMPREF0988_RS06830 or HMPREF0988_RS07795

7. L-alanyl-L-glutamate transport via ABC system
   L-alanyl-L-glutamate [extracellular] + ATP [cytoplasm] + H2O [cytoplasm] → ADP [cytoplasm] + L-alanyl-L-glutamate [cytoplasm] + H+ [cytoplasm] + phosphate [cytoplasm]
   Genes: HMPREF0988_RS06810 or HMPREF0988_RS07805 or HMPREF0988_RS06815 or HMPREF0988_RS05995 or HMPREF0988_RS04895 or HMPREF0988_RS07795 or HMPREF0988_RS06830 or HMPREF0988_RS01750

8. L-alanylglycine transport via ABC system
   L-alanylglycine [extracellular] + ATP [cytoplasm] + H2O [cytoplasm] → ADP [cytoplasm] + L-alanylglycine [cytoplasm] + H+ [cytoplasm] + phosphate [cytoplasm]
   Genes: HMPREF0988_RS06810 or HMPREF0988_RS07805 or HMPREF0988_RS05995 or HMPREF0988_RS06815 or HMPREF0988_RS04895 or HMPREF0988_RS01750 or HMPREF0988_RS07795 or HMPREF0988_RS06830

9. L-alanyl-L-histidine transport via ABC system
   L-alanyl-L-histidine [extracellular] + ATP [cytoplasm] + H2O [cytoplasm] → ADP [cytoplasm] + L-alanyl-L-histidine [cytoplasm] + H+ [cytoplasm] + phosphate [cytoplasm]
   Genes: HMPREF0988_RS06810 or HMPREF0988_RS07805 or HMPREF0988_RS06815 or HMPREF0988_RS05995 or HMPREF0988_RS04895 or HMPREF0988_RS06830 or HMPREF0988_RS07795 or HMPREF0988_RS01750

10. L-alanyl-L-leucine transport via ABC system
   L-alanyl-L-leucine [extracellular] + ATP [cytoplasm] + H2O [cytoplasm] → ADP [cytoplasm] + L-alanyl-L-leucine [cytoplasm] + H+ [cytoplasm] + phosphate [cytoplasm]
   Genes: HMPREF0988_RS06810 or HMPREF0988_RS07805 or HMPREF0988_RS05995 or HMPREF0988_RS06815 or HMPREF0988_RS04895 or HMPREF0988_RS07795 or HMPREF0988_RS06830 or HMPREF0988_RS01750

11. L-alanyl-L-threonine transport via ABC system
   L-alanyl-L-threonine [extracellular] + ATP [cytoplasm] + H2O [cytoplasm] → ADP [cytoplasm] + L-alanyl-L-threonine [cytoplasm] + H+ [cytoplasm] + phosphate [cytoplasm]
   Genes: HMPREF0988_RS06810 or HMPREF0988_RS07805 or HMPREF0988_RS05995 or HMPREF0988_RS06815 or HMPREF0988_RS04895 or HMPREF0988_RS06830 or HMPREF0988_RS07795 or HMPREF0988_RS01750

12. Alanine-Sodium symporter
   L-alanine [extracellular] + Sodium [extracellular] ⇌ L-alanine [cytoplasm] + Sodium [cytoplasm]
   Genes: HMPREF0988_RS05520

13. Allatoin transport in via proton symport
   Allantoin [extracellular] + H+ [extracellular] ⇌ Allantoin [cytoplasm] + H+ [cytoplasm]
   Genes: HMPREF0988_RS13700

14. arbutin transport via PEP:Pyr PTS
   Arbutin [extracellular] + Phosphoenolpyruvate [cytoplasm] → Arbutin 6-phosphate [cytoplasm] + Pyruvate [cytoplasm]
   Genes: HMPREF0988_RS07415 and HMPREF0988_RS07420 and HMPREF0988_RS04395 and HMPREF0988_RS04395 and HMPREF0988_RS04395

15. L-arabinose transport via ABC system, EC 3.6.3.17
   L-arabinose [extracellular] + ATP [cytoplasm] + H2O [cytoplasm] → ADP [cytoplasm] + L-arabinose [cytoplasm] + H+ [cytoplasm] + phosphate [cytoplasm]
   Genes: (HMPREF0988_RS03795 and (HMPREF0988_RS03800 or HMPREF0988_RS02965) and unknown gene) or HMPREF0988_RS13735

16. arsenobetaine transport in via proton symport
   Arsenobetaine [extracellular] + H+ [extracellular] ⇌ Arsenobetaine [cytoplasm] + H+ [cytoplasm]
   Genes: HMPREF0988_RS08470

17. Transport of (R)-3-hydroxybutanoate [extraorganism-cytosol](passive)
   (R)-3-hydroxybutyrate [extracellular] ⇌ (R)-3-hydroxybutyrate [cytoplasm]
   Genes: HMPREF0988_RS02275

18. Biotin transport via ABC system
   ATP [cytoplasm] + Biotin [extracellular] + H2O [cytoplasm] → ADP [cytoplasm] + Biotin [cytoplasm] + H+ [cytoplasm] + phosphate [cytoplasm]
   Genes: HMPREF0988_RS05615

19. Calcium transport via proton antiport, irreversible
   calcium(2+) [extracellular] + H+ [cytoplasm] → calcium(2+) [cytoplasm] + H+ [extracellular]

20. Cob(1)alamin transport via ABC system, EC 3.6.3.33
   ATP [cytoplasm] + Cob(I)alamin [extracellular] + H2O [cytoplasm] → ADP [cytoplasm] + Cob(I)alamin [cytoplasm] + H+ [cytoplasm] + phosphate [cytoplasm]
   Genes: unknown genes and HMPREF0988_RS05295

21. Cob(II)alamin transport via ABC system
   ATP [cytoplasm] + Cob(II)alamin [extracellular] + H2O [cytoplasm] → ADP [cytoplasm] + Cob(II)alamin [cytoplasm] + H+ [cytoplasm] + phosphate [cytoplasm]
   Genes: HMPREF0988_RS05295 and unknown genes

22. cadmium transport out via ABC system, EC 3.6.3.3, 3.6.3.46
   ATP [cytoplasm] + Cadmium [cytoplasm] + H2O [cytoplasm] → ADP [cytoplasm] + Cadmium [extracellular] + H+ [cytoplasm] + phosphate [cytoplasm]
   Genes: HMPREF0988_RS04910 or HMPREF0988_RS09905 or HMPREF0988_RS13680 or HMPREF0988_RS02295 or HMPREF0988_RS07255

23. cellobiose transport via PEPPyr PTS
   cellobiose [extracellular] + Phosphoenolpyruvate [cytoplasm] → 6-Phospho-beta-D-glucosyl-(1,4)-D-glucose [cytoplasm] + Pyruvate [cytoplasm]
   Genes: (HMPREF0988_RS09710 and HMPREF0988_RS09695) or HMPREF0988_RS09700

24. L-cysteinylglycine transport via ABC system
   ATP [cytoplasm] + L-cysteinylglycine [extracellular] + H2O [cytoplasm] → ADP [cytoplasm] + L-cysteinylglycine [cytoplasm] + H+ [cytoplasm] + phosphate [cytoplasm]
   Genes: HMPREF0988_RS06810 or HMPREF0988_RS07805 or HMPREF0988_RS05995 or HMPREF0988_RS06815 or HMPREF0988_RS04895 or HMPREF0988_RS06830 or HMPREF0988_RS07795 or HMPREF0988_RS01750

25. CO2 Transporter via Diffusion
   CO2 [extracellular] ⇌ CO2 [cytoplasm]

26. cobalt transport in/out via permease (no H+)
   Co2+ [cytoplasm] ⇌ Co2+ [extracellular]

27. chromate transport out via proton antiport
   chromate [cytoplasm] + H+ [extracellular] ⇌ chromate [extracellular] + H+ [cytoplasm]
   Genes: HMPREF0988_RS02355

28. cytosine transport in via proton symport
   cytosine [extracellular] + H+ [extracellular] → cytosine [cytoplasm] + H+ [cytoplasm]
   Genes: HMPREF0988_RS13700

29. M-diaminopimelic acid ABC transport
   meso-2,6-Diaminoheptanedioate [extracellular] + ATP [cytoplasm] + H2O [cytoplasm] → meso-2,6-Diaminoheptanedioate [cytoplasm] + ADP [cytoplasm] + H+ [cytoplasm] + phosphate [cytoplasm]

30. Fatty acid (dodecanoate) transport via facilitated irreversible diffusion
   laurate [extracellular] ⇌ laurate [cytoplasm]

31. Gemcitabine (2,2-difluorodeoxycytidine) Purine nucleoside ABC transporter
   ATP [cytoplasm] + Gemcitabine [extracellular] + H2O [cytoplasm] → ADP [cytoplasm] + Gemcitabine [cytoplasm] + H+ [cytoplasm] + phosphate [cytoplasm]

32. 2,2-Difluorodeoxyuridine export
   2,2-Difluorodeoxyuridine [cytoplasm] → 2,2-Difluorodeoxyuridine [extracellular]

33. Deoxyribose transport via ABC system
   ATP [cytoplasm] + 2-deoxy-D-ribose [extracellular] + H2O [cytoplasm] → ADP [cytoplasm] + 2-deoxy-D-ribose [cytoplasm] + H+ [cytoplasm] + phosphate [cytoplasm]
   Genes: HMPREF0988_RS06110 and (HMPREF0988_RS09745 or HMPREF0988_RS06100 or HMPREF0988_RS03435 or HMPREF0988_RS05545) and unknown gene and (HMPREF0988_RS09675 or HMPREF0988_RS09665 or HMPREF0988_RS06105)

34. ethanol reversible transport via proton symport
   Ethanol [extracellular] + H+ [extracellular] ⇌ Ethanol [cytoplasm] + H+ [cytoplasm]

35. iron (II) transport via ABC system
   ATP [cytoplasm] + Fe2+ [extracellular] + H2O [cytoplasm] → ADP [cytoplasm] + Fe2+ [cytoplasm] + H+ [cytoplasm] + phosphate [cytoplasm]
   Genes: HMPREF0988_RS11965

36. iron (III) transport via ABC system, EC 3.6.3.30
   ATP [cytoplasm] + Fe3+ [extracellular] + H2O [cytoplasm] → ADP [cytoplasm] + Fe3+ [cytoplasm] + H+ [cytoplasm] + phosphate [cytoplasm]

37. Folate Transport via Proton Symport
   Folate [extracellular] + H+ [extracellular] ⇌ Folate [cytoplasm] + H+ [cytoplasm]

38. formate transport in via proton symport
   Formate [extracellular] + H+ [extracellular] ⇌ Formate [cytoplasm] + H+ [cytoplasm]
   Genes: HMPREF0988_RS12160

39. D-fructose transport via PEP:Pyr PTS
   D-Fructose [extracellular] + Phosphoenolpyruvate [cytoplasm] → D-Fructose 1-phosphate [cytoplasm] + Pyruvate [cytoplasm]
   Genes: unknown genes and HMPREF0988_RS07420 and unknown gene and HMPREF0988_RS07415

40. fumarate reversible transport via symport
   Fumarate [extracellular] + H+ [extracellular] ⇌ Fumarate [cytoplasm] + H+ [cytoplasm]
   Genes: HMPREF0988_RS10790

41. Galactitol transport via PEP:Pyr PTS
   galactitol [extracellular] + Phosphoenolpyruvate [cytoplasm] → Galactitol 1-phosphate [cytoplasm] + Pyruvate [cytoplasm]
   Genes: unknown gene and HMPREF0988_RS07420 and unknown gene and HMPREF0988_RS07415 and unknown gene

42. Galactose Transport (Uniport)
   D-Galactose [extracellular] ⇌ D-Galactose [cytoplasm]
   Genes: 658655.3.2241_11.peg or 658655.3.2764_11.peg

43. D-glucosamine transport via PEP:Pyr PTS
   D-Glucosamine [extracellular] + Phosphoenolpyruvate [cytoplasm] → D-Glucosamine 6-phosphate [cytoplasm] + Pyruvate [cytoplasm]
   Genes: HMPREF0988_RS07415 and HMPREF0988_RS07420

44. D-glucose transport via ABC system, EC 3.6.3.17
   ATP [cytoplasm] + D-glucose [extracellular] + H2O [cytoplasm] → ADP [cytoplasm] + D-glucose [cytoplasm] + H+ [cytoplasm] + phosphate [cytoplasm]
   Genes: ((HMPREF0988_RS03800 or HMPREF0988_RS02965) and unknown gene and HMPREF0988_RS03795) or HMPREF0988_RS13735

45. D-glucose transport via PEP:Pyr PTS
   D-glucose [extracellular] + Phosphoenolpyruvate [cytoplasm] → D-Glucose 6-phosphate [cytoplasm] + Pyruvate [cytoplasm]
   Genes: HMPREF0988_RS07415 and HMPREF0988_RS07420 and unknown genes

46. L-glutamate transport via ABC system, EC 3.6.3.21
   ATP [cytoplasm] + L-glutamate [extracellular] + H2O [cytoplasm] → ADP [cytoplasm] + L-glutamate [cytoplasm] + H+ [cytoplasm] + phosphate [cytoplasm]
   Genes: HMPREF0988_RS10590

47. L-glutamate transport via proton symport, reversible
   L-glutamate [extracellular] + H+ [extracellular] ⇌ L-glutamate [cytoplasm] + H+ [cytoplasm]
   Genes: HMPREF0988_RS11590

48. Na+/glutamate symport (reversible)
   L-glutamate [extracellular] + Sodium [extracellular] ⇌ L-glutamate [cytoplasm] + Sodium [cytoplasm]
   Genes: HMPREF0988_RS11590

49. Glycyl-L-asparagine transport via ABC system
   ATP [cytoplasm] + Glycyl-L-asparagine [extracellular] + H2O [cytoplasm] → ADP [cytoplasm] + Glycyl-L-asparagine [cytoplasm] + H+ [cytoplasm] + phosphate [cytoplasm]
   Genes: HMPREF0988_RS06810 or HMPREF0988_RS07805 or HMPREF0988_RS05995 or HMPREF0988_RS06815 or HMPREF0988_RS04895 or HMPREF0988_RS06830 or HMPREF0988_RS07795 or HMPREF0988_RS01750

50. Glycyl-L-aspartate transport via ABC system
   ATP [cytoplasm] + Glycyl-L-aspartate [extracellular] + H2O [cytoplasm] → ADP [cytoplasm] + Glycyl-L-aspartate [cytoplasm] + H+ [cytoplasm] + phosphate [cytoplasm]
   Genes: HMPREF0988_RS06810 or HMPREF0988_RS07805 or HMPREF0988_RS05995 or HMPREF0988_RS06815 or HMPREF0988_RS04895 or HMPREF0988_RS01750 or HMPREF0988_RS06830 or HMPREF0988_RS07795

51. Glycine betaine transport via ABC system
   ATP [cytoplasm] + glycine betaine [extracellular] + H2O [cytoplasm] → ADP [cytoplasm] + glycine betaine [cytoplasm] + H+ [cytoplasm] + phosphate [cytoplasm]
   Genes: HMPREF0988_RS05625 or HMPREF0988_RS05620 or HMPREF0988_RS05630

52. Glycine betaine transport via proton symport, reversible
   glycine betaine [extracellular] + H+ [extracellular] ⇌ glycine betaine [cytoplasm] + H+ [cytoplasm]
   Genes: HMPREF0988_RS08470

53. Gly-Cys ABC transporter
   ATP [cytoplasm] + Gly-Cys [extracellular] + H2O [cytoplasm] → ADP [cytoplasm] + Gly-Cys [cytoplasm] + H+ [cytoplasm] + phosphate [cytoplasm]
   Genes: HMPREF0988_RS06810 or HMPREF0988_RS07805 or HMPREF0988_RS06815 or HMPREF0988_RS05995 or HMPREF0988_RS04895 or HMPREF0988_RS07795 or HMPREF0988_RS06830 or HMPREF0988_RS01750

54. Glycyl-L-glutamine transport via ABC system
   ATP [cytoplasm] + Glycyl-L-glutamine [extracellular] + H2O [cytoplasm] → ADP [cytoplasm] + Glycyl-L-glutamine [cytoplasm] + H+ [cytoplasm] + phosphate [cytoplasm]
   Genes: HMPREF0988_RS06810 or HMPREF0988_RS07805 or HMPREF0988_RS06815 or HMPREF0988_RS05995 or HMPREF0988_RS04895 or HMPREF0988_RS07795 or HMPREF0988_RS06830 or HMPREF0988_RS01750

55. Glycyl-L-glutamate transport via ABC system
   ATP [cytoplasm] + Glycyl-L-glutamate [extracellular] + H2O [cytoplasm] → ADP [cytoplasm] + Glycyl-L-glutamate [cytoplasm] + H+ [cytoplasm] + phosphate [cytoplasm]
   Genes: HMPREF0988_RS06810 or HMPREF0988_RS07805 or HMPREF0988_RS05995 or HMPREF0988_RS06815 or HMPREF0988_RS04895 or HMPREF0988_RS01750 or HMPREF0988_RS06830 or HMPREF0988_RS07795

56. Transport of Glycylleucine by the Apical Pept1 Amino Acid Transporters
   Glycylleucine [extracellular] + H+ [extracellular] → Glycylleucine [cytoplasm] + H+ [cytoplasm]
   Genes: HMPREF0988_RS06810 or HMPREF0988_RS07805 or HMPREF0988_RS05995 or HMPREF0988_RS06815 or HMPREF0988_RS04895 or HMPREF0988_RS06830 or HMPREF0988_RS07795 or HMPREF0988_RS01750

57. Glycyl-L-methionine transport via ABC system
   ATP [cytoplasm] + Glycyl-L-methionine [extracellular] + H2O [cytoplasm] → ADP [cytoplasm] + Glycyl-L-methionine [cytoplasm] + H+ [cytoplasm] + phosphate [cytoplasm]
   Genes: HMPREF0988_RS06810 or HMPREF0988_RS07805 or HMPREF0988_RS06815 or HMPREF0988_RS05995 or HMPREF0988_RS04895 or HMPREF0988_RS07795 or HMPREF0988_RS06830 or HMPREF0988_RS01750

58. Glycyl-L-phenylalanine transport via ABC system
   ATP [cytoplasm] + Glycylphenylalanine [extracellular] + H2O [cytoplasm] → ADP [cytoplasm] + Glycylphenylalanine [cytoplasm] + H+ [cytoplasm] + phosphate [cytoplasm]
   Genes: HMPREF0988_RS06810 or HMPREF0988_RS07805 or HMPREF0988_RS06815 or HMPREF0988_RS05995 or HMPREF0988_RS04895 or HMPREF0988_RS06830 or HMPREF0988_RS07795 or HMPREF0988_RS01750

59. Glycyl-L-proline transport via ABC system
   ATP [cytoplasm] + Glycylproline [extracellular] + H2O [cytoplasm] → ADP [cytoplasm] + Glycylproline [cytoplasm] + H+ [cytoplasm] + phosphate [cytoplasm]
   Genes: HMPREF0988_RS06810 or HMPREF0988_RS07805 or HMPREF0988_RS06815 or HMPREF0988_RS05995 or HMPREF0988_RS04895 or HMPREF0988_RS01750 or HMPREF0988_RS06830 or HMPREF0988_RS07795

60. Glycyl-L-tyrosine transport via ABC system
   ATP [cytoplasm] + Glycyl-L-tyrosine [extracellular] + H2O [cytoplasm] → ADP [cytoplasm] + Glycyl-L-tyrosine [cytoplasm] + H+ [cytoplasm] + phosphate [cytoplasm]
   Genes: HMPREF0988_RS06810 or HMPREF0988_RS07805 or HMPREF0988_RS05995 or HMPREF0988_RS06815 or HMPREF0988_RS04895 or HMPREF0988_RS01750 or HMPREF0988_RS06830 or HMPREF0988_RS07795

61. H2O Transport via Diffusion
   H2O [extracellular] ⇌ H2O [cytoplasm]

62. Heme transport via ABC system, EC 3.6.3.41
   ATP [cytoplasm] + H2O [cytoplasm] + Protoheme [extracellular] → ADP [cytoplasm] + H+ [cytoplasm] + Protoheme [cytoplasm] + phosphate [cytoplasm]

63. Mercury (Hg+2) ABC transporter
   ATP [cytoplasm] + H2O [cytoplasm] + Hg2+ [cytoplasm] → ADP [cytoplasm] + H+ [cytoplasm] + Hg2+ [extracellular] + phosphate [cytoplasm]
   Genes: HMPREF0988_RS09905 or HMPREF0988_RS04910 or HMPREF0988_RS02295 or HMPREF0988_RS07255 or HMPREF0988_RS13680

64. L-histidine transport via ABC system, EC 3.6.3.21
   ATP [cytoplasm] + H2O [cytoplasm] + L-histidine [extracellular] → ADP [cytoplasm] + H+ [cytoplasm] + L-histidine [cytoplasm] + phosphate [cytoplasm]
   Genes: HMPREF0988_RS11500

65. Hypoxanthine Transport
   Hypoxanthine [extracellular] ⇌ Hypoxanthine [cytoplasm]
   Genes: HMPREF0988_RS12540

66. L-isoleucine transport via ABC system
   ATP [cytoplasm] + H2O [cytoplasm] + L-isoleucine [extracellular] → ADP [cytoplasm] + H+ [cytoplasm] + L-isoleucine [cytoplasm] + phosphate [cytoplasm]
   Genes: HMPREF0988_RS14580 or HMPREF0988_RS14600 or HMPREF0988_RS14590 or HMPREF0988_RS14585 or HMPREF0988_RS14595

67. L-isoleucine reversible transport via proton symport
   H+ [extracellular] + L-isoleucine [extracellular] ⇌ H+ [cytoplasm] + L-isoleucine [cytoplasm]
   Genes: HMPREF0988_RS11960 or HMPREF0988_RS13115 or HMPREF0988_RS13110

68. Lactulose transport via proton symport
   H+ [extracellular] + Lactulose [extracellular] ⇌ H+ [cytoplasm] + Lactulose [cytoplasm]
   Genes: 658655.3.2241_11.peg or 658655.3.2764_11.peg

69. L-leucine transport via ABC system
   ATP [cytoplasm] + H2O [cytoplasm] + L-leucine [extracellular] → ADP [cytoplasm] + H+ [cytoplasm] + L-leucine [cytoplasm] + phosphate [cytoplasm]
   Genes: HMPREF0988_RS14580 or HMPREF0988_RS14600 or HMPREF0988_RS14590 or HMPREF0988_RS14585 or HMPREF0988_RS14595

70. L-leucine reversible transport via proton symport
   H+ [extracellular] + L-leucine [extracellular] ⇌ H+ [cytoplasm] + L-leucine [cytoplasm]
   Genes: HMPREF0988_RS11960 or HMPREF0988_RS13110 or HMPREF0988_RS13115

71. maltohexaose transport via ABC system
   ATP [cytoplasm] + H2O [cytoplasm] + Maltohexaose [extracellular] → ADP [cytoplasm] + H+ [cytoplasm] + Maltohexaose [cytoplasm] + phosphate [cytoplasm]
   Genes: HMPREF0988_RS13300 or HMPREF0988_RS13735

72. Maltotriose transport via ABC system, EC 3.6.3
   ATP [cytoplasm] + H2O [cytoplasm] + maltotriose [extracellular] → ADP [cytoplasm] + H+ [cytoplasm] + maltotriose [cytoplasm] + phosphate [cytoplasm]
   Genes: unknown gene and HMPREF0988_RS13735 and unknown gene and HMPREF0988_RS13300

73. maltose transport via ABC system, EC 3.6.3.19
   ATP [cytoplasm] + H2O [cytoplasm] + Maltose [extracellular] → ADP [cytoplasm] + H+ [cytoplasm] + Maltose [cytoplasm] + phosphate [cytoplasm]
   Genes: HMPREF0988_RS13735 or (HMPREF0988_RS03795 and (HMPREF0988_RS02965 or HMPREF0988_RS03800) and unknown gene) or HMPREF0988_RS13735 or (HMPREF0988_RS13300 and unknown genes

74. maltose transport via PEP:Pyr PTS
   Maltose [extracellular] + Phosphoenolpyruvate [cytoplasm] → Maltose 6-phosphate [cytoplasm] + Pyruvate [cytoplasm]
   Genes: HMPREF0988_RS07420 and HMPREF0988_RS07415 and unknown genes

75. D-mannose transport via PEP:Pyr PTS
   D-Mannose [extracellular] + Phosphoenolpyruvate [cytoplasm] → D-Mannose 6-phosphate [cytoplasm] + Pyruvate [cytoplasm]
   Genes: HMPREF0988_RS04790 or HMPREF0988_RS12810 or (HMPREF0988_RS07420 and unknown gene and (HMPREF0988_RS12815 or HMPREF0988_RS04795) and HMPREF0988_RS07415 and HMPREF0988_RS15995)

76. Melibiose transport in via symport, reversible
   H+ [extracellular] + Melibiose [extracellular] ⇌ H+ [cytoplasm] + Melibiose [cytoplasm]
   Genes: HMPREF0988_RS13370 or HMPREF0988_RS03775 or HMPREF0988_RS06930 or HMPREF0988_RS06025

77. L-methionyl-L-alanine transport via ABC system
   ATP [cytoplasm] + H2O [cytoplasm] + L-methionyl-L-alanine [extracellular] → ADP [cytoplasm] + H+ [cytoplasm] + L-methionyl-L-alanine [cytoplasm] + phosphate [cytoplasm]
   Genes: HMPREF0988_RS06810 or HMPREF0988_RS07805 or HMPREF0988_RS06815 or HMPREF0988_RS05995 or HMPREF0988_RS04895 or HMPREF0988_RS01750 or HMPREF0988_RS06830 or HMPREF0988_RS07795

78. L-methionine reversible transport via proton symport
   H+ [extracellular] + L-methionine [extracellular] ⇌ H+ [cytoplasm] + L-methionine [cytoplasm]

79. magnesium transport via ABC system, EC 3.6.3.2
   ATP [cytoplasm] + H2O [cytoplasm] + magnesium [extracellular] → ADP [cytoplasm] + H+ [cytoplasm] + magnesium [cytoplasm] + phosphate [cytoplasm]

80. Menaquinone secretion (menaquinone 7)
   Menaquinone 7 [extracellular] → Menaquinone 7 [cytoplasm]

81. mannitol transport via PEP:Pyr PTS
   D-Mannitol [extracellular] + Phosphoenolpyruvate [cytoplasm] → D-Mannitol 1-phosphate [cytoplasm] + Pyruvate [cytoplasm]
   Genes: HMPREF0988_RS07420 and HMPREF0988_RS07415 and unknown genes

82. manganese transport in via proton symport
   H+ [extracellular] + Mn2+ [extracellular] → H+ [cytoplasm] + Mn2+ [cytoplasm]

83. Transport of Ammonium ion, EC 3.2.1.18
   Ammonium [extracellular] ⇌ Ammonium [cytoplasm]

84. O2 transport in via diffusion
   O2 [extracellular] → O2 [cytoplasm]

85. Octadecanoate transport via proton symport
   H+ [extracellular] + octadecanoate (n-C18:0) [extracellular] → H+ [cytoplasm] + octadecanoate (n-C18:0) [cytoplasm]

86. Lead (Pb+2) ABC transporter
   ATP [cytoplasm] + H2O [cytoplasm] + Lead [cytoplasm] → ADP [cytoplasm] + H+ [cytoplasm] + Lead [extracellular] + phosphate [cytoplasm]
   Genes: HMPREF0988_RS09905 or HMPREF0988_RS04910 or HMPREF0988_RS07255 or HMPREF0988_RS02295 or HMPREF0988_RS13680

87. L-phenylalanine reversible transport via proton symport
   H+ [extracellular] + L-phenylalanine [extracellular] ⇌ H+ [cytoplasm] + L-phenylalanine [cytoplasm]

88. phosphate transport via ABC system, EC 3.6.3.27
   ATP [cytoplasm] + H2O [cytoplasm] + phosphate [extracellular] → ADP [cytoplasm] + H+ [cytoplasm] + 2 phosphate [cytoplasm]
   Genes: HMPREF0988_RS14120 and HMPREF0988_RS14135 and HMPREF0988_RS14125 and HMPREF0988_RS14130

89. PIt7ir
   3 Sodium [extracellular] + phosphate [extracellular] → 3 Sodium [cytoplasm] + phosphate [cytoplasm]
   Genes: HMPREF0988_RS14140 or HMPREF0988_RS13130 or HMPREF0988_RS10820

90. Pantothenate transport via ECF transporter
   ATP [cytoplasm] + H2O [cytoplasm] + (R)-Pantothenate [extracellular] → ADP [cytoplasm] + H+ [cytoplasm] + phosphate [cytoplasm] + (R)-Pantothenate [cytoplasm]

91. L-proline transport via ABC system
   ATP [cytoplasm] + H2O [cytoplasm] + L-proline [extracellular] → ADP [cytoplasm] + H+ [cytoplasm] + phosphate [cytoplasm] + L-proline [cytoplasm]
   Genes: HMPREF0988_RS05625 or HMPREF0988_RS05630 or HMPREF0988_RS05620

92. proline transporter
   Sodium [extracellular] + L-proline [extracellular] ⇌ Sodium [cytoplasm] + L-proline [cytoplasm]
   Genes: HMPREF0988_RS11635

93. Putrescine-ABC transport, EC 3.6.3.31
   ATP [cytoplasm] + H2O [cytoplasm] + Putrescine [extracellular] → ADP [cytoplasm] + H+ [cytoplasm] + phosphate [cytoplasm] + Putrescine [cytoplasm]
   Genes: unknown gene and (HMPREF0988_RS01575 or HMPREF0988_RS00335) and unknown genes and (HMPREF0988_RS01580 or HMPREF0988_RS00325) and HMPREF0988_RS01570

94. riboflavin transport in via proton symport reversible
   H+ [extracellular] + Riboflavin [extracellular] ⇌ H+ [cytoplasm] + Riboflavin [cytoplasm]
   Genes: HMPREF0988_RS10230

95. salicin transport via PEP:Pyr PTS
   Phosphoenolpyruvate [cytoplasm] + Salicin [extracellular] → Pyruvate [cytoplasm] + Salicin 6-phosphate [cytoplasm]
   Genes: HMPREF0988_RS07415 and HMPREF0988_RS07420 and HMPREF0988_RS04395 and HMPREF0988_RS04395 and HMPREF0988_RS04395

96. D sorbitol transport via PEPPyr PTS
   Phosphoenolpyruvate [cytoplasm] + D-glucitol [extracellular] → Pyruvate [cytoplasm] + D-Sorbitol 6-phosphate [cytoplasm]
   Genes: unknown gene and HMPREF0988_RS07420 and unknown gene and HMPREF0988_RS07415 and unknown gene

97. L-serine reversible transport via proton symport
   H+ [extracellular] + L-serine [extracellular] ⇌ H+ [cytoplasm] + L-serine [cytoplasm]

98. Siroheme transport via ABC system
   ATP [cytoplasm] + H2O [cytoplasm] + Siroheme [extracellular] → ADP [cytoplasm] + H+ [cytoplasm] + phosphate [cytoplasm] + Siroheme [cytoplasm]

99. sulfate transport in via proton symport
   H+ [extracellular] + sulfate [extracellular] ⇌ H+ [cytoplasm] + sulfate [cytoplasm]

100. spermidine transport via ABC system, EC 3.6.3.31
   ATP [cytoplasm] + H2O [cytoplasm] + Spermidine [extracellular] → ADP [cytoplasm] + H+ [cytoplasm] + phosphate [cytoplasm] + Spermidine [cytoplasm]
   Genes: unknown gene and HMPREF0988_RS01570 and (HMPREF0988_RS00325 or HMPREF0988_RS01580) and unknown gene and (HMPREF0988_RS00335 or HMPREF0988_RS01575) and unknown genes

101. succinate transport via proton symport
   H+ [extracellular] + Succinate [extracellular] ⇌ H+ [cytoplasm] + Succinate [cytoplasm]

102. sucrose transport via PEP:Pyr PTS, EC 2.7.1.69
   Phosphoenolpyruvate [cytoplasm] + Sucrose [extracellular] → Pyruvate [cytoplasm] + Sucrose 6-phosphate [cytoplasm]
   Genes: unknown gene and HMPREF0988_RS07420 and unknown gene and HMPREF0988_RS07415

103. Thiamine Transport in via Proton Antiport
   H+ [cytoplasm] + Thiamin [extracellular] ⇌ H+ [extracellular] + Thiamin [cytoplasm]
   Genes: HMPREF0988_RS13700

104. trehalose transport via PEP:Pyr PTS, EC 2.7.1.69
   Phosphoenolpyruvate [cytoplasm] + Trehalose [extracellular] → Pyruvate [cytoplasm] + alpha,alpha-Trehalose 6-phosphate [cytoplasm]
   Genes: unknown gene and HMPREF0988_RS07415 and HMPREF0988_RS07420 and unknown gene

105. L-tryptophan reversible transport via proton symport
   H+ [extracellular] + L-tryptophan [extracellular] ⇌ H+ [cytoplasm] + L-tryptophan [cytoplasm]

106. Tetradecanoate transport via proton symport
   H+ [extracellular] + tetradecanoate (n-C14:0) [extracellular] → H+ [cytoplasm] + tetradecanoate (n-C14:0) [cytoplasm]

107. L-tyrosine reversible transport via proton symport
   H+ [extracellular] + L-tyrosine [extracellular] ⇌ H+ [cytoplasm] + L-tyrosine [cytoplasm]

108. uracil transport in via proton symport
   H+ [extracellular] + uracil [extracellular] → H+ [cytoplasm] + uracil [cytoplasm]
   Genes: HMPREF0988_RS13700

109. L-valine transport via ABC system
   ATP [cytoplasm] + H2O [cytoplasm] + L-valine [extracellular] → ADP [cytoplasm] + H+ [cytoplasm] + phosphate [cytoplasm] + L-valine [cytoplasm]
   Genes: HMPREF0988_RS14580 or HMPREF0988_RS14600 or HMPREF0988_RS14590 or HMPREF0988_RS14585 or HMPREF0988_RS14595

110. L-valine reversible transport via proton symport
   H+ [extracellular] + L-valine [extracellular] ⇌ H+ [cytoplasm] + L-valine [cytoplasm]
   Genes: HMPREF0988_RS11960 or HMPREF0988_RS13110 or HMPREF0988_RS13115

111. xanthine transport in via proton symport
   H+ [extracellular] + Xanthine [extracellular] → H+ [cytoplasm] + Xanthine [cytoplasm]
   Genes: HMPREF0988_RS14760 or HMPREF0988_RS12530

112. D-Xylose Reversible Transport
   aldehydo-D-xylose [extracellular] ⇌ aldehydo-D-xylose [cytoplasm]
   Genes: HMPREF0988_RS12975 or HMPREF0988_RS01780 or HMPREF0988_RS06510 or HMPREF0988_RS10465

113. Major Facilitator(MFS) TCDB:2.A.1.14.6
   Chloride [extracellular] ⇌ Chloride [cytoplasm]
   Genes: HMPREF0988_RS12765

114. Copper transport via ABC system, EC 3.6.3.4
   ATP [cytoplasm] + Cu2+ [extracellular] + H2O [cytoplasm] → ADP [cytoplasm] + Cu2+ [cytoplasm] + H+ [cytoplasm] + phosphate [cytoplasm]
   Genes: HMPREF0988_RS13680 or HMPREF0988_RS02295 or HMPREF0988_RS07255 or HMPREF0988_RS04910 or HMPREF0988_RS09905

115. Copper export via ATPase, EC 3.6.3, 3.6.3.4
   ATP [cytoplasm] + Cu2+ [cytoplasm] + H2O [cytoplasm] → ADP [cytoplasm] + Cu2+ [extracellular] + H+ [cytoplasm] + phosphate [cytoplasm]
   Genes: HMPREF0988_RS13680 or HMPREF0988_RS02295 or HMPREF0988_RS07255 or HMPREF0988_RS04910 or HMPREF0988_RS09905

116. H+/K+ Gastric/Non-Gastric P-ATPase And ABC ATPase, EC 3.6.3.10, 3.6.3.12
   ATP [cytoplasm] + H2O [cytoplasm] + potassium [extracellular] → ADP [cytoplasm] + H+ [extracellular] + potassium [cytoplasm] + phosphate [cytoplasm]
   Genes: HMPREF0988_RS00855 or HMPREF0988_RS00850 or HMPREF0988_RS00860

117. potassium transport via uniport reversible (facilitated diffusion)
   potassium [extracellular] ⇌ potassium [cytoplasm]

118. potassium proton antiporter irreversible
   H+ [extracellular] + potassium [cytoplasm] → H+ [cytoplasm] + potassium [extracellular]
   Genes: HMPREF0988_RS06990 or HMPREF0988_RS07685 or HMPREF0988_RS00895 or HMPREF0988_RS07690 or HMPREF0988_RS06985 or HMPREF0988_RS00890

119. Zinc transport out via antiport
   H+ [extracellular] + potassium [extracellular] + Zinc [cytoplasm] ⇌ H+ [cytoplasm] + potassium [cytoplasm] + Zinc [extracellular]

120. D-ribose transport out via ABC system
   ATP [cytoplasm] + H2O [cytoplasm] + D-ribose [cytoplasm] → ADP [cytoplasm] + H+ [cytoplasm] + phosphate [cytoplasm] + D-ribose [extracellular]
   Genes: (HMPREF0988_RS09665 or HMPREF0988_RS09675 or HMPREF0988_RS06105) and unknown gene and HMPREF0988_RS06110 and (HMPREF0988_RS03435 or HMPREF0988_RS06100 or HMPREF0988_RS09745 or HMPREF0988_RS05545)

121. D-ribose transport via ABC system, EC 3.6.3.17
   ATP [cytoplasm] + H2O [cytoplasm] + D-ribose [extracellular] → ADP [cytoplasm] + H+ [cytoplasm] + phosphate [cytoplasm] + D-ribose [cytoplasm]
   Genes: (HMPREF0988_RS06100 or HMPREF0988_RS03435 or HMPREF0988_RS09745 or HMPREF0988_RS05545) and HMPREF0988_RS06110 and unknown gene and (HMPREF0988_RS06105 or HMPREF0988_RS09675 or HMPREF0988_RS09665)

Genes: HMPREF0988_RS07415, HMPREF0988_RS07420, HMPREF0988_RS04390, HMPREF0988_RS05295, HMPREF0988_RS06810, HMPREF0988_RS07805, HMPREF0988_RS06815, HMPREF0988_RS05995, HMPREF0988_RS04895, HMPREF0988_RS07795, HMPREF0988_RS06830, HMPREF0988_RS01750, HMPREF0988_RS05520, HMPREF0988_RS13700, HMPREF0988_RS04395, HMPREF0988_RS03795, HMPREF0988_RS03800, HMPREF0988_RS02965, HMPREF0988_RS13735, HMPREF0988_RS08470, HMPREF0988_RS02275, HMPREF0988_RS05615, HMPREF0988_RS04910, HMPREF0988_RS09905, HMPREF0988_RS13680, HMPREF0988_RS02295, HMPREF0988_RS07255, HMPREF0988_RS09710, HMPREF0988_RS09695, HMPREF0988_RS09700, HMPREF0988_RS02355, HMPREF0988_RS06110, HMPREF0988_RS09745, HMPREF0988_RS06100, HMPREF0988_RS03435, HMPREF0988_RS05545, HMPREF0988_RS09675, HMPREF0988_RS09665, HMPREF0988_RS06105, HMPREF0988_RS11965, HMPREF0988_RS12160, HMPREF0988_RS10790, 658655.3.2241_11.peg, 658655.3.2764_11.peg, HMPREF0988_RS10590, HMPREF0988_RS11590, HMPREF0988_RS05625, HMPREF0988_RS05620, HMPREF0988_RS05630, HMPREF0988_RS11500, HMPREF0988_RS00855, HMPREF0988_RS00850, HMPREF0988_RS00860, HMPREF0988_RS12540, HMPREF0988_RS14580, HMPREF0988_RS14600, HMPREF0988_RS14590, HMPREF0988_RS14585, HMPREF0988_RS14595, HMPREF0988_RS11960, HMPREF0988_RS13115, HMPREF0988_RS13110, HMPREF0988_RS06990, HMPREF0988_RS07685, HMPREF0988_RS00895, HMPREF0988_RS07690, HMPREF0988_RS06985, HMPREF0988_RS00890, HMPREF0988_RS13300, HMPREF0988_RS04790, HMPREF0988_RS12810, HMPREF0988_RS12815, HMPREF0988_RS04795, HMPREF0988_RS15995, HMPREF0988_RS13370, HMPREF0988_RS03775, HMPREF0988_RS06930, HMPREF0988_RS06025, HMPREF0988_RS14120, HMPREF0988_RS14135, HMPREF0988_RS14125, HMPREF0988_RS14130, HMPREF0988_RS14140, HMPREF0988_RS13130, HMPREF0988_RS10820, HMPREF0988_RS11635, HMPREF0988_RS01575, HMPREF0988_RS00335, HMPREF0988_RS01580, HMPREF0988_RS00325, HMPREF0988_RS01570, HMPREF0988_RS10230, HMPREF0988_RS14760, HMPREF0988_RS12530, HMPREF0988_RS12975, HMPREF0988_RS01780, HMPREF0988_RS06510, HMPREF0988_RS10465, HMPREF0988_RS12765

Subsystem: Transport, extracellular